Organism: Rattus norvegicus
Category: Metabolic

Description
A triglyceride (TG, triacylglycerol, TAG, or triacylglyceride) is an ester derived from glycerol and three fatty acids. Triglycerides are the main constituents of body fat in humans and other animals, as well as vegetable fat. They are also present in the blood to enable the bidirectional transference of adipose fat and blood glucose from the liver, and are a major component of human skin oils (Wikipedia). De novo biosynthesis of triglycerides is also known as the phosphatidic acid pathway, and it is mainly associated with the liver and adipose tissue. All membrane-localized enzymes are coloured dark green in the image. First, dihydroxyacetone phosphate (or glycerone phosphate) from glycolysis is used by the cytosolic enzyme glycerol-3-phosphate dehydrogenase [NAD(+)] to synthesize sn-glycerol 3-phosphate. Second, the mitochondrial outer membrane enzyme glycerol-3-phosphate acyltransferase esterifies an acyl-group to the sn-1 position of sn-glycerol 3-phosphate to form 1-acyl-sn-glycerol 3-phosphate (lysophosphatidic acid or LPA). The next three steps are localized to the endoplasmic reticulum membrane. The enzyme 1-acyl-sn-glycerol-3-phosphate acyltransferase converts LPA into phosphatidic acid (1,2-diacyl-sn-glycerol 3-phosphate) by esterifying an acyl-group to the sn-2 position of the glycerol backbone. Next, magnesium-dependent phosphatidate phosphatase catalyzes the conversion of phosphatidic acid into diacylglycerol. Last, the enzyme diacylglycerol O-acyltransferase synthesizes triacylglycerol from diacylglycerol and a fatty acyl-CoA.

Steps
1. NADH + Dihydroxyacetone phosphate + Hydrogen Ion => NAD + Glycerol 3-phosphate; catalyst: Glycerol-3-phosphate dehydrogenase [NAD(+)], cytoplasmic (Gpd1l)
2. Heneicosanoyl-CoA + Glycerol 3-phosphate => Coenzyme A + LPA(21:0/0:0); catalyst: Glycerol-3-phosphate acyltransferase 2, mitochondrial (Gpat2)
3. Transport: LPA(21:0/0:0) [Mitochondrial Outer Membrane] => LPA(21:0/0:0) [Endoplasmic Reticulum Membrane]
4. LPA(21:0/0:0) + Decanoyl-CoA => Coenzyme A + PA(21:0/10:0); catalyst: 1-acylglycerol-3-phosphate O-acyltransferase 1
5. Water + PA(21:0/10:0) => DG(21:0/10:0/0:0) + Phosphate; catalyst: Lipin 2
6. Heptadecanoyl-CoA + DG(21:0/10:0/0:0) => Coenzyme A + TG(21:0/10:0/17:0); catalyst: Diacylglycerol O-acyltransferase (Dgat1)

Linked pathways
Glycolysis via Dihydroxyacetone phosphate

Proteins
Glycerol-3-phosphate dehydrogenase [NAD(+)] (Gpd1l, D3ZAP9); Glycerol-3-phosphate acyltransferase 2, mitochondrial (Gpat2, D3ZI76); 1-acylglycerol-3-phosphate O-acyltransferase 1; Lipin 2; Diacylglycerol O-acyltransferase 1 (Dgat1, Q9ERM3)

Metabolites
Coenzyme A; DG(21:0/10:0/0:0); Decanoyl-CoA; Dihydroxyacetone phosphate; Glycerol 3-phosphate; Heneicosanoyl-CoA; Heptadecanoyl-CoA; Hydrogen Ion; LPA(21:0/0:0); NAD; NADH; PA(21:0/10:0); Phosphate; TG(21:0/10:0/17:0); Water

Pathway: De Novo Triacylglycerol Biosynthesis TG(21:0/10:0/17:0) (SMP0104652, PW105693)